One subsystem of C_beijerinckii_791 (DriesClose/Validation-PaRMMoSaHN), a genome-scale metabolic model of an organism or community that the file does not name: 46 reactions and 16 genes.

reaction | equation | compartment | EC | gene rule | PMID
Ethanol:NAD+ oxidoreductase | NAD + Ethanol ⇌ H+ + NADH + Acetaldehyde | cytosol | 1.1.1.1 | HFBJIN_01535 or HFBJIN_08115 | -
Acetaldehyde:NAD+ oxidoreductase | H2O + NAD + Acetaldehyde → 2 H+ + NADH + Acetate | cytosol | 1.2.1.5 | HFBJIN_04055 or HFBJIN_10130 or HFBJIN_11770 or HFBJIN_13430 or HFBJIN_25270 | -
Acetaldehyde:NADP+ oxidoreductase | H2O + NADP + Acetaldehyde → 2 H+ + NADPH + Acetate | cytosol | 1.2.1.4 | HFBJIN_04055 or HFBJIN_11770 or HFBJIN_13430 or HFBJIN_25270 | -
3-aminopropanal:NAD+ oxidoreductase | 2 H+ + NADH + beta-Alanine ⇌ H2O + NAD + 3-Aminopropanal | cytosol | 1.2.1.5 | HFBJIN_04055 or HFBJIN_10130 or HFBJIN_11770 or HFBJIN_13430 or HFBJIN_25270 | -
Glycerol:NAD+ oxidoreductase | NAD + Glycerol ⇌ H+ + NADH + D-Glyceraldehyde | cytosol | 1.1.1.1 | HFBJIN_01535 or HFBJIN_08115 or HFBJIN_18060 or HFBJIN_19080 | -
Retinol:NAD+ oxidoreductase | NAD + Retinol ⇌ H+ + NADH + Retinal | cytosol | 1.1.1.1 | HFBJIN_01535 or HFBJIN_08115 or HFBJIN_17920 | -
Propane-1,3-diol:NAD+ 1-oxidoreductase | H+ + NADH + Propanal ⇌ NAD + Optal | cytosol | 1.1.1.1 | HFBJIN_01535 or HFBJIN_08115 or HFBJIN_08875 or HFBJIN_10030 or HFBJIN_11365 or HFBJIN_12605 or HFBJIN_22385 or HFBJIN_23140 | -
Phenylethylalcohol:NAD+ oxidoreductase | NAD + 2-phenylethanol ⇌ H+ + NADH + alpha-Tolualdehyde | cytosol | 1.1.1.1 | HFBJIN_01535 or HFBJIN_08115 | -
Phenylacetaldehyde:NAD+ oxidoreductase | H2O + NAD + alpha-Tolualdehyde ⇌ H+ + NADH + PACT | cytosol | 1.2.1.5 | HFBJIN_04055 or HFBJIN_11770 or HFBJIN_13430 or HFBJIN_25270 | -
Aldehyde:NADP+ oxidoreductase | H2O + NADP + alpha-Tolualdehyde ⇌ H+ + NADPH + PACT | cytosol | 1.2.1.5 | HFBJIN_04055 or HFBJIN_11770 or HFBJIN_13430 or HFBJIN_25270 | -
3,4-Dihydroxyphenylacetaldehyde:NAD+ oxidoreductase | H2O + NAD + Protocatechuatealdehyde ⇌ 2 H+ + NADH + Homoprotocatechuate | cytosol | 1.2.1.29 | HFBJIN_04055 or HFBJIN_10130 or HFBJIN_11770 or HFBJIN_13430 or HFBJIN_25270 | -
3,4-Dihydroxyphenylacetaldehyde:NADP+ oxidoreductase | H2O + NADP + Protocatechuatealdehyde ⇌ 2 H+ + NADPH + Homoprotocatechuate | cytosol | 1.2.1.5 | HFBJIN_04055 or HFBJIN_11770 or HFBJIN_13430 or HFBJIN_25270 | -
4-Hydroxyphenylethanol:NAD+ oxidoreductase | NAD + Tyrosol ⇌ H+ + NADH + 4-Hydroxyphenylacetaldehyde | cytosol | 1.1.1.1 | HFBJIN_01535 or HFBJIN_08115 | -
4-Hydroxyphenylacetaldehyde:NAD+ oxidoreductase | H2O + NAD + 4-Hydroxyphenylacetaldehyde ⇌ 2 H+ + NADH + 4-Hydroxyphenylacetate | cytosol | 1.2.1.29 | HFBJIN_04055 or HFBJIN_10130 or HFBJIN_11770 or HFBJIN_13430 or HFBJIN_25270 | -
4-Hydroxyphenylacetaldehyde:NADP+ oxidoreductase | H2O + NADP + 4-Hydroxyphenylacetaldehyde ⇌ 2 H+ + NADPH + 4-Hydroxyphenylacetate | cytosol | 1.2.1.5 | HFBJIN_04055 or HFBJIN_11770 or HFBJIN_13430 or HFBJIN_25270 | -
rxn03282 | NAD + 5beta-Cholestane-3alpha,7alpha,26-triol ⇌ H+ + NADH + 3alpha,7alpha-Dihydroxy-5beta-cholestan-26-al | cytosol | 1.1.1.1 | HFBJIN_01535 or HFBJIN_08115 | -
3,4-Dihydroxyphenylethyleneglycol:NAD+ oxidoreductase | NAD + 3,4-Dihydroxyphenylethyleneglycol ⇌ H+ + NADH + 3,4-Dihydroxymandelaldehyde | cytosol | 1.1.1.1 | HFBJIN_01535 or HFBJIN_08115 | -
3,4-Dihydroxymandelaldehyde:NAD+ oxidoreductase | H2O + NAD + 3,4-Dihydroxymandelaldehyde ⇌ 2 H+ + NADH + Dihydroxymandelic acid | cytosol | 1.2.1.5 | HFBJIN_04055 or HFBJIN_10130 or HFBJIN_11770 or HFBJIN_13430 or HFBJIN_25270 | -
3,4-Dihydroxymandelaldehyde:NADP+ oxidoreductase | H2O + NADP + 3,4-Dihydroxymandelaldehyde ⇌ 2 H+ + NADPH + Dihydroxymandelic acid | cytosol | 1.2.1.5 | HFBJIN_04055 or HFBJIN_11770 or HFBJIN_13430 or HFBJIN_25270 | -
3-Methoxy-4-hydroxyphenylacetaldehyde:NAD+ oxidoreductase | H2O + NAD + 3-Methoxy-4-hydroxyphenylacetaldehyde ⇌ 2 H+ + NADH + Homovanillate | cytosol | 1.2.1.5 | HFBJIN_04055 or HFBJIN_11770 or HFBJIN_13430 or HFBJIN_25270 | -
3-Methoxy-4-hydroxyphenylacetaldehyde:NADP+ oxidoreductase | H2O + NADP + 3-Methoxy-4-hydroxyphenylacetaldehyde ⇌ 2 H+ + NADPH + Homovanillate | cytosol | 1.2.1.5 | HFBJIN_04055 or HFBJIN_11770 or HFBJIN_13430 or HFBJIN_25270 | -
3-Methoxy-4-hydroxyphenylglycolaldehyde:NAD+ oxidoreductase | H2O + NAD + 3-Methoxy-4-hydroxyphenylglycolaldehyde ⇌ 2 H+ + NADH + Vanillylmandelic acid | cytosol | 1.2.1.5 | HFBJIN_04055 or HFBJIN_10130 or HFBJIN_11770 or HFBJIN_13430 or HFBJIN_25270 | -
3-Methoxy-4-hydroxyphenylglycolaldehyde:NADP+ oxidoreductase | H2O + NADP + 3-Methoxy-4-hydroxyphenylglycolaldehyde ⇌ 2 H+ + NADPH + Vanillylmandelic acid | cytosol | 1.2.1.5 | HFBJIN_04055 or HFBJIN_11770 or HFBJIN_13430 or HFBJIN_25270 | -
3-Methylimidazole acetaldehyde:NAD+ oxidoreductase | H2O + NAD + Methylimidazoleacetaldehyde ⇌ 2 H+ + NADH + Methylimidazoleacetate | cytosol | 1.2.1.5 | HFBJIN_04055 or HFBJIN_11770 or HFBJIN_13430 or HFBJIN_25270 | -
3-Methylbutanol:NAD(P) oxidoreductase | NAD + Isoamyl alcohol ⇌ H+ + NADH + 3-Methylbutanal | cytosol | 1.1.1.1 | HFBJIN_01535 or HFBJIN_08115 | -
1-hydroxymethylnaphthalene:NAD+ oxidoreductase | NAD + 1-Naphthalenemethanol ⇌ H+ + NADH + 1-Naphthaldehyde | cytosol | 1.1.1.1 | HFBJIN_01535 or HFBJIN_08115 | -
(2-naphthyl)methanol:NAD+ oxidoreductase | NAD + (2-Naphthyl)methanol ⇌ H+ + NADH + 2-Naphthaldehyde | cytosol | 1.1.1.1 | HFBJIN_01535 or HFBJIN_08115 | -
Chloral:NAD(P)+ oxidoreductase | NAD + Chloral hydrate → 2 H+ + NADH + Trichloroacetate | cytosol | 1.2.1.5 | HFBJIN_04055 or HFBJIN_11770 or HFBJIN_13430 or HFBJIN_25270 | -
Trichloroethanol:NAD+ oxidoreductase | H+ + NADH + Chloral hydrate → H2O + NAD + Trichloroethanol | cytosol | 1.1.1.1 | HFBJIN_01535 or HFBJIN_08115 | -
aldehyde dehydrogenase [NAD(P)+] | H2O + NAD + Butanal → 2 H+ + NADH + Butyrate | cytosol | 1.2.1.5 | HFBJIN_04055 or HFBJIN_11770 or HFBJIN_13430 or HFBJIN_25270 | -
aldehyde dehydrogenase (indole-3-acetaldehyde, NADP), mitochondrial | H2O + NADP + Indoleacetaldehyde ⇌ 2 H+ + NADPH + Indoleacetate | cytosol | 1.2.1.5 | HFBJIN_04055 or HFBJIN_11770 or HFBJIN_13430 or HFBJIN_25270 | -
aldehyde dehydrogenase [NAD(P)+] | H2O + NAD + Decanal ⇌ 2 H+ + NADH + Decanoate | cytosol | 1.2.1.5 | HFBJIN_04055 or HFBJIN_11770 or HFBJIN_13430 or HFBJIN_25270 | -
aldehyde dehydrogenase [NAD(P)+] | H2O + NAD + Dodecanal ⇌ 2 H+ + NADH + ddca | cytosol | 1.2.1.5 | HFBJIN_04055 or HFBJIN_11770 or HFBJIN_13430 or HFBJIN_25270 | -
aldehyde dehydrogenase [NAD(P)+] | H2O + NAD + tetradecanal ⇌ 2 H+ + NADH + Myristic acid | cytosol | 1.2.1.5 | HFBJIN_04055 or HFBJIN_11770 or HFBJIN_13430 or HFBJIN_25270 | -
aldehyde dehydrogenase [NAD(P)+] | H2O + NAD + pentanal ⇌ 2 H+ + NADH + Valerate | cytosol | 1.2.1.5 | HFBJIN_04055 or HFBJIN_11770 or HFBJIN_13430 or HFBJIN_25270 | -
aldehyde dehydrogenase [NAD(P)+] | H2O + NAD + hexanal ⇌ 2 H+ + NADH + Hexanoate | cytosol | 1.2.1.5 | HFBJIN_04055 or HFBJIN_11770 or HFBJIN_13430 or HFBJIN_25270 | -
aldehyde dehydrogenase [NAD(P)+] | H2O + NAD + Heptanal ⇌ 2 H+ + NADH + HPA | cytosol | 1.2.1.5 | HFBJIN_04055 or HFBJIN_11770 or HFBJIN_13430 or HFBJIN_25270 | -
aldehyde dehydrogenase [NAD(P)+] | H2O + NAD + nonanal ⇌ 2 H+ + NADH + Nonanoate | cytosol | 1.2.1.5 | HFBJIN_04055 or HFBJIN_11770 or HFBJIN_13430 or HFBJIN_25270 | -
alcophosphamide:NAD+ oxidoreductase | H+ + NADH + Aldophosphamide ⇌ NAD + Alcophosphamide | cytosol | 1.1.1.1 | HFBJIN_01535 or HFBJIN_08115 | -
carboxyphosphamide:NAD+ oxidoreductase | H2O + NAD + Aldophosphamide ⇌ 2 H+ + NADH + Carboxyphosphamide | cytosol | 1.2.1.5 | HFBJIN_04055 or HFBJIN_11770 or HFBJIN_13430 or HFBJIN_25270 | -
carboxyphosphamide:NADP+ oxidoreductase | H2O + NADP + Aldophosphamide ⇌ 2 H+ + NADPH + Carboxyphosphamide | cytosol | 1.2.1.5 | HFBJIN_04055 or HFBJIN_11770 or HFBJIN_13430 or HFBJIN_25270 | -
2-phenyl-1,3-propanediol monocarbamate:NAD+ oxidoreductase | NAD + 2-Phenyl-1,3-propanediol monocarbamate ⇌ H+ + NADH + 3-Carbamoyl-2-phenylpropionaldehyde | cytosol | 1.1.1.1 | HFBJIN_01535 or HFBJIN_08115 | -
3-carbamoyl-2-phenylpropionaldehyde:NAD+ oxidoreductase | H2O + NAD + 3-Carbamoyl-2-phenylpropionaldehyde ⇌ 2 H+ + NADH + 3-Carbamoyl-2-phenylpropionic acid | cytosol | 1.2.1.5 | HFBJIN_04055 or HFBJIN_11770 or HFBJIN_13430 or HFBJIN_25270 | -
4-hydroxy-5-phenyltetrahydro-1,3-oxazin-2-one:NAD+ oxidoreductase | NAD + 4-Hydroxy-5-phenyltetrahydro-1,3-oxazin-2-one ⇌ H+ + NADH + 5-Phenyl-1,3-oxazinane-2,4-dione | cytosol | 1.1.1.1 | HFBJIN_01535 or HFBJIN_08115 | -
trans-3-Chloro-2-propene-1-ol:NAD+ oxidoreductase | NAD + trans-3-Chloro-2-propene-1-ol ⇌ H+ + NADH + 3-Chloroallyl aldehyde | cytosol | 1.1.1.1 | HFBJIN_01535 or HFBJIN_08115 | -
cis-3-Chloro-2-propene-1-ol:NAD+ oxidoreductase | NAD + cis-3-Chloro-2-propene-1-ol ⇌ H+ + NADH + cis-3-Chloroallyl aldehyde | cytosol | 1.1.1.1 | HFBJIN_01535 or HFBJIN_08115 | -

Subsystem: L-tryptophan degradation V (side chain pathway)